Path2Models BMID000000142558: Sulfur metabolism
Organism: Bacillus amyloliquefaciens IT-45
12 reactions and 10 genes.
The model assigns no subsystems; reactions are grouped by the KEGG pathway of their KEGG reaction, so a group may be only a fragment of its pathway. Arrows are two-way because the pipeline did not curate directions.

1. O3-acetyl-L-serine:hydrogen-sulfide 2-amino-2-carboxyethyltransferase, EC 2.5.1.47, 2.5.1.49, 2.5.1.65, 4.2.99.8
   acetate + L-cysteine zwitterion <=> O-acetyl-L-serine zwitterion + hydrogen sulfide  (intracellular)
   Genes: KSO_005515 or KSO_007195 or KSO_019035
   KEGG R00897

2. acetyl-CoA:L-serine O-acetyltransferase, EC 2.3.1.30
   CoA + O-acetyl-L-serine zwitterion <=> acetyl-CoA(4-) + L-serine  (intracellular)
   Genes: KSO_018935
   KEGG R00586

3. hydrogen-sulfide:NADP+ oxidoreductase, EC 1.8.1.2, 1.8.2.2
   3 H2O + 3 NADP(+) + hydrogen sulfide <=> 3 H(+) + 3 NADPH + HSO(3)(-)  (intracellular)
   Genes: KSO_003845 or KSO_003850
   KEGG R00858

4. adenosine 3',5'-bisphosphate,sulfite:oxidized-thioredoxin oxidoreductase (3'-phosphoadenosine-5'-phosphosulfate -forming), EC 1.8.4.8
   H(+) + thioredoxin disulfide + adenosine 3',5'-bisphosphate + HSO(3)(-) <=> thioredoxin + 3'-phosphoadenosine-5'-phosphosulfate  (intracellular)
   Genes: KSO_011655
   KEGG R02021

5. ATP:adenylylsulfate 3'-phosphotransferase, EC 2.7.1.25
   H(+) + 3'-phosphoadenosine-5'-phosphosulfate + ADP <=> adenosine 5'-phosphosulfate + ATP  (intracellular)
   Genes: KSO_011640
   KEGG R00509

6. ATP:sulfate adenylyltransferase, EC 2.7.7.4
   H(+) + ATP + sulfate <=> diphosphate(3-) + adenosine 5'-phosphosulfate  (intracellular)
   Genes: KSO_011645
   KEGG R00529

7. 3'-Phospho-5'-adenylyl sulfate 3'-phosphohydrolase, EC 3.1.3.7
   H2O + 3'-phosphoadenosine-5'-phosphosulfate <=> adenosine 5'-phosphosulfate + phosphate  (intracellular)
   Genes: KSO_011640
   KEGG R00508

8. ADP:sulfate adenylyltransferase, EC 2.7.7.5
   H(+) + sulfate + ADP <=> adenosine 5'-phosphosulfate + phosphate  (intracellular)
   Genes: KSO_011645
   KEGG R00530

9. Adenylylsulfate sulfohydrolase, EC 3.6.2.1
   H2O + adenosine 5'-phosphosulfate <=> 2 H(+) + AMP + sulfate  (intracellular)
   Genes: KSO_011645
   KEGG R00531

10. Hydrogen-sulfide:ferredoxin oxidoreductase, EC 1.8.7.1
   8 H(+) + 3 reduced ferredoxin + HSO(3)(-) <=> 3 oxidized ferredoxin + 3 H2O + hydrogen sulfide  (intracellular)
   Genes: KSO_003845 or KSO_003850
   KEGG R00859

11. hydrogen-sulfide:acceptor oxidoreductase, EC 1.8.99.1
   3 H2O + hydrogen sulfide + an oxidized electron acceptor <=> 6 H(+) + AH2 + HSO(3)(-)  (intracellular)
   Genes: KSO_003845 or KSO_003850
   KEGG R00861

12. Succinyl-CoA:L-homoserine O-succinyltransferase, EC 2.3.1.46
   CoA + O-succinyl-L-homoserinate(1-) <=> L-homoserine zwitterion + succinyl-CoA(5-)  (intracellular)
   Genes: KSO_009410
   KEGG R01777